One subsystem of m9-EX_fru_e:10.0-deletion_CraContext_Model (extrevaro/e-merlin), a genome-scale metabolic model of Escherichia coli str. K-12 substr. MG1655: 270 reactions and 7 genes (part 2 of 2).
The model file names no subsystems; reactions are grouped by the subsystem or pathway that their identifiers have in BiGG, VMH, KEGG or MetaCyc, so a group may be only a fragment of its pathway.

reaction | equation | compartment | EC | gene rule | PMID
Glycerol-3-phosphate transport via diffusion (extracellular to periplasm) | Glycerol 3-phosphate [extracellular space] <-> Glycerol 3-phosphate [periplasm] | several | - | phoE [b0241] or ompF [b0929] or ompN [b1377] or ompC [b2215] | -
D-glycerate transport via diffusion (extracellular to periplasm) | (R)-Glycerate [extracellular space] <-> (R)-Glycerate [periplasm] | several | - | phoE [b0241] or ompF [b0929] or ompN [b1377] or ompC [b2215] | -
GTP transport via diffusion (extracellular to periplasm) | GTP C10H12N5O14P3 [extracellular space] <-> GTP C10H12N5O14P3 [periplasm] | several | - | phoE [b0241] or ompF [b0929] or ompN [b1377] or ompC [b2215] | -
Hydrogen peroxide transport via diffusion (external) | Hydrogen peroxide [extracellular space] <-> Hydrogen peroxide [periplasm] | several | - | phoE [b0241] or ompF [b0929] or ompN [b1377] or ompC [b2215] | -
H2O transport via diffusion (extracellular to periplasm) | H2O [extracellular space] <-> H2O [periplasm] | several | - | phoE [b0241] or ompF [b0929] or ompA [b0957] or ompG [b1319] or ompN [b1377] or ompC [b2215] or ompL [b3875] (can also be spontaneous) | -
Glycolate transport via diffusion (extracellular to periplasm) | Glycolate C2H3O3 [extracellular space] <-> Glycolate C2H3O3 [periplasm] | several | - | phoE [b0241] or ompF [b0929] or ompN [b1377] or ompC [b2215] | -
Glycerol transport via diffusion (extracellular to periplasm) | Glycerol [extracellular space] <-> Glycerol [periplasm] | several | - | phoE [b0241] or ompF [b0929] or ompN [b1377] or ompC [b2215] | -
H2s transport via diffusion (extracellular to periplasm) | Hydrogen sulfide [extracellular space] <-> Hydrogen sulfide [periplasm] | several | - | phoE [b0241] or ompF [b0929] or ompN [b1377] or ompC [b2215] | -
Hydrogen transport via diffusion (extracellular to periplasm) | Hydrogen [extracellular space] <-> Hydrogen [periplasm] | several | - | phoE [b0241] or ompF [b0929] or ompN [b1377] or ompC [b2215] | -
3-hydroxycinnamic acid transport via diffusion (extracellular to periplasm) | 3-hydroxycinnamic acid [extracellular space] <-> 3-hydroxycinnamic acid [periplasm] | several | - | phoE [b0241] or ompF [b0929] or ompN [b1377] or ompC [b2215] | -
Glycine transport via diffusion (extracellular to periplasm) | Glycine [extracellular space] <-> Glycine [periplasm] | several | - | phoE [b0241] or ompF [b0929] or ompN [b1377] or ompC [b2215] | -
GMP transport via diffusion (extracellular to periplasm) | GMP C10H12N5O8P [extracellular space] <-> GMP C10H12N5O8P [periplasm] | several | - | phoE [b0241] or ompF [b0929] or ompN [b1377] or ompC [b2215] | -
Mercury (Hg+2) transport via diffusion (extracellular to periplasm) | Mercury charged 2 Hg [extracellular space] <-> Mercury charged 2 Hg [periplasm] | several | - | phoE [b0241] or ompF [b0929] or ompN [b1377] or ompC [b2215] | -
L-histidine transport via diffusion (extracellular to periplasm) | L-Histidine [extracellular space] <-> L-Histidine [periplasm] | several | - | phoE [b0241] or ompF [b0929] or ompN [b1377] or ompC [b2215] | -
L-homoserine transport via diffusion (extracellular to periplasm) | L-Homoserine [extracellular space] <-> L-Homoserine [periplasm] | several | - | phoE [b0241] or ompF [b0929] or ompN [b1377] or ompC [b2215] | -
Guanosine transport via diffusion (extracellular to periplasm) | Guanosine [extracellular space] <-> Guanosine [periplasm] | several | - | phoE [b0241] or ompF [b0929] or ompN [b1377] or ompC [b2215] | -
Glutathione (ox) transport via diffusion (extracellular to periplasm) | Oxidized glutathione [extracellular space] <-> Oxidized glutathione [periplasm] | several | - | phoE [b0241] or ompF [b0929] or ompN [b1377] or ompC [b2215] | -
3-(3-hydroxyphenyl)propionate transport via diffusion (extracellular to periplasm) | 3-(3-hydroxy-phenyl)propionate [extracellular space] <-> 3-(3-hydroxy-phenyl)propionate [periplasm] | several | - | phoE [b0241] or ompF [b0929] or ompN [b1377] or ompC [b2215] | -
Glutathione transport via diffusion (extracellular to periplasm) | Reduced glutathione [extracellular space] <-> Reduced glutathione [periplasm] | several | - | phoE [b0241] or ompF [b0929] or ompN [b1377] or ompC [b2215] | -
Hexanoate transport via diffusion (extracellular to periplasm) | Hexanoate (n-C6:0) [extracellular space] <-> Hexanoate (n-C6:0) [periplasm] | several | - | phoE [b0241] or ompF [b0929] or ompN [b1377] or ompC [b2215] | -
Isethionate transport via diffusion (extracellular to periplasm) | Isethionic acid [extracellular space] <-> Isethionic acid [periplasm] | several | - | phoE [b0241] or ompF [b0929] or ompN [b1377] or ompC [b2215] | -
Hypoxanthine transport via diffusion (extracellular to periplasm) | Hypoxanthine [extracellular space] <-> Hypoxanthine [periplasm] | several | - | phoE [b0241] or ompF [b0929] or ompN [b1377] or ompC [b2215] | -
Proton transport via diffusion (extracellular to periplasm) | H+ [extracellular space] <-> H+ [periplasm] | several | - | phoE [b0241] or ompF [b0929] or ompN [b1377] or ompC [b2215] | -
Potassium transport via diffusion (extracellular to periplasm) | Potassium [extracellular space] <-> Potassium [periplasm] | several | - | phoE [b0241] or ompF [b0929] or ompN [b1377] or ompC [b2215] | -
L-lactate transport via diffusion (extracellular to periplasm) | L-Lactate [extracellular space] <-> L-Lactate [periplasm] | several | - | phoE [b0241] or ompF [b0929] or ompN [b1377] or ompC [b2215] | -
L-alanyl-D-glutamate transport via diffusion (extracellular to periplasm) | L-alanine-D-glutamate [extracellular space] <-> L-alanine-D-glutamate [periplasm] | several | - | phoE [b0241] or ompF [b0929] or ompN [b1377] or ompC [b2215] | -
L-idonate transport via diffusion (extracellular to periplasm) | L-Idonate [extracellular space] <-> L-Idonate [periplasm] | several | - | phoE [b0241] or ompF [b0929] or ompN [b1377] or ompC [b2215] | -
Lipoate transport via diffusion (extracellular to periplasm) | Lipoate [extracellular space] <-> Lipoate [periplasm] | several | - | phoE [b0241] or ompF [b0929] or ompN [b1377] or ompC [b2215] | -
L-alanyl-L-glutamate transport via diffusion (extracellular to periplasm) | L-alanine-L-glutamate [extracellular space] <-> L-alanine-L-glutamate [periplasm] | several | - | phoE [b0241] or ompF [b0929] or ompN [b1377] or ompC [b2215] | -
L-isoleucine transport via diffusion (extracellular to periplasm) | L-Isoleucine [extracellular space] <-> L-Isoleucine [periplasm] | several | - | phoE [b0241] or ompF [b0929] or ompN [b1377] or ompC [b2215] | -
IMP transport via diffusion (extracellular to periplasm) | IMP C10H11N4O8P [extracellular space] <-> IMP C10H11N4O8P [periplasm] | several | - | phoE [b0241] or ompF [b0929] or ompN [b1377] or ompC [b2215] | -
Indole transport via diffusion (extracellular to periplasm) | Indole [extracellular space] <-> Indole [periplasm] | several | - | phoE [b0241] or ompF [b0929] or ompN [b1377] or ompC [b2215] | -
Inositol transport via diffusion (extracellular to periplasm) | Myo-Inositol [extracellular space] <-> Myo-Inositol [periplasm] | several | - | phoE [b0241] or ompF [b0929] or ompN [b1377] or ompC [b2215] | -
Lactose transport via diffusion (extracellular to periplasm) | Lactose C12H22O11 [extracellular space] <-> Lactose C12H22O11 [periplasm] | several | - | phoE [b0241] or ompF [b0929] or ompN [b1377] or ompC [b2215] | -
L-leucine transport via diffusion (extracellular to periplasm) | L-Leucine [extracellular space] <-> L-Leucine [periplasm] | several | - | phoE [b0241] or ompF [b0929] or ompN [b1377] or ompC [b2215] | -
L-lysine transport via diffusion (extracellular to periplasm) | L-Lysine [extracellular space] <-> L-Lysine [periplasm] | several | - | phoE [b0241] or ompF [b0929] or ompN [b1377] or ompC [b2215] | -
L-Lyxose transport via diffusion (extracellular to periplasm) | L-Lyxose [extracellular space] <-> L-Lyxose [periplasm] | several | - | phoE [b0241] or ompF [b0929] or ompN [b1377] or ompC [b2215] | -
D-Malate transport via diffusion (extracellular to periplasm) | D-Malate [extracellular space] <-> D-Malate [periplasm] | several | - | phoE [b0241] or ompF [b0929] or ompN [b1377] or ompC [b2215] | -
Melibiose transport via diffusion (extracellular to periplasm) | Melibiose C12H22O11 [extracellular space] <-> Melibiose C12H22O11 [periplasm] | several | - | phoE [b0241] or ompF [b0929] or ompN [b1377] or ompC [b2215] | -
Methanol transport via diffusion (extracellular to periplasm) | Methanol [extracellular space] <-> Methanol [periplasm] | several | - | phoE [b0241] or ompF [b0929] or ompN [b1377] or ompC [b2215] | -
D-methionine transport via diffusion (extracellular to periplasm) | D-Methionine [extracellular space] <-> D-Methionine [periplasm] | several | - | phoE [b0241] or ompF [b0929] or ompN [b1377] or ompC [b2215] | -
L-methionine S-oxide diffusion (extracellular) | L-Methionine Sulfoxide [extracellular space] <-> L-Methionine Sulfoxide [periplasm] | several | - | phoE [b0241] or ompF [b0929] or ompN [b1377] or ompC [b2215] | -
Malate transport via diffusion (extracellular to periplasm) | L-Malate [extracellular space] <-> L-Malate [periplasm] | several | - | phoE [b0241] or ompF [b0929] or ompN [b1377] or ompC [b2215] | -
L-methionine R-oxide diffusion (extracellular) | L-methionine-R-sulfoxide [extracellular space] <-> L-methionine-R-sulfoxide [periplasm] | several | - | phoE [b0241] or ompF [b0929] or ompN [b1377] or ompC [b2215] | -
Mannose 6-phosphate transport via diffusion (extracellular to periplasm) | D-Mannose 6-phosphate [extracellular space] <-> D-Mannose 6-phosphate [periplasm] | several | - | phoE [b0241] or ompF [b0929] or ompN [b1377] or ompC [b2215] | -
2-O-alpha-mannosyl-D-glycerate transport via diffusion (extracellular to periplasm) | 2(alpha-D-Mannosyl)-D-glycerate [extracellular space] <-> 2(alpha-D-Mannosyl)-D-glycerate [periplasm] | several | - | phoE [b0241] or ompF [b0929] or ompN [b1377] or ompC [b2215] | -
L-methionine transport via diffusion (extracellular to periplasm) | L-Methionine [extracellular space] <-> L-Methionine [periplasm] | several | - | phoE [b0241] or ompF [b0929] or ompN [b1377] or ompC [b2215] | -
D-mannose transport via diffusion (extracellular to periplasm) | D-Mannose [extracellular space] <-> D-Mannose [periplasm] | several | - | phoE [b0241] or ompF [b0929] or ompN [b1377] or ompC [b2215] | -
Magnesium (Mg+2) transport via diffusion (extracellular to periplasm) | Magnesium [extracellular space] <-> Magnesium [periplasm] | several | - | phoE [b0241] or ompF [b0929] or ompN [b1377] or ompC [b2215] | -
Minocycline transport via diffusion (extracellular to periplasm) | Minocycline [extracellular space] <-> Minocycline [periplasm] | several | - | phoE [b0241] or ompF [b0929] or ompN [b1377] or ompC [b2215] | -
S-methyl-L-methionine transport via diffusion (extracellular to periplasm) | S-Methyl-L-methionine [extracellular space] <-> S-Methyl-L-methionine [periplasm] | several | - | phoE [b0241] or ompF [b0929] or ompN [b1377] or ompC [b2215] | -
Molybdate transport via diffusion (extracellular to periplasm) | Molybdate [extracellular space] <-> Molybdate [periplasm] | several | - | phoE [b0241] or ompF [b0929] or ompN [b1377] or ompC [b2215] | -
Mannitol transport via diffusion (extracellular to periplasm) | D-Mannitol [extracellular space] <-> D-Mannitol [periplasm] | several | - | phoE [b0241] or ompF [b0929] or ompN [b1377] or ompC [b2215] | -
Manganese (Mn+2) transport via diffusion (extracellular to periplasm) | Manganese [extracellular space] <-> Manganese [periplasm] | several | - | phoE [b0241] or ompF [b0929] or ompN [b1377] or ompC [b2215] | -
Ammonia transport via diffusion (extracellular to periplasm) | Ammonium [extracellular space] <-> Ammonium [periplasm] | several | - | phoE [b0241] or ompF [b0929] or ompN [b1377] or ompC [b2215] | -
Methanesulfonate transport via diffusion (extracellular to periplasm) | Methanesulfonate [extracellular space] <-> Methanesulfonate [periplasm] | several | - | phoE [b0241] or ompF [b0929] or ompN [b1377] or ompC [b2215] | -
Nitrious oxide transport via diffusion (extracellular to periplasm) | Nitrous oxide [extracellular space] <-> Nitrous oxide [periplasm] | several | - | phoE [b0241] or ompF [b0929] or ompN [b1377] or ompC [b2215] | -
Nickel transport via diffusion (extracellular to periplasm) | Nickel [extracellular space] <-> Nickel [periplasm] | several | - | phoE [b0241] or ompF [b0929] or ompN [b1377] or ompC [b2215] | -
Nicotinic acid transport via diffusion (extracellular to periplasm) | Nicotinate [extracellular space] <-> Nicotinate [periplasm] | several | - | phoE [b0241] or ompF [b0929] or ompN [b1377] or ompC [b2215] | -
NMN transport via diffusion (extracellular to periplasm) | NMN C11H14N2O8P [extracellular space] <-> NMN C11H14N2O8P [periplasm] | several | - | phoE [b0241] or ompF [b0929] or ompN [b1377] or ompC [b2215] | -
Nitrite transport via diffusion (extracellular to periplasm) | Nitrite [extracellular space] <-> Nitrite [periplasm] | several | - | phoE [b0241] or ompF [b0929] or ompN [b1377] or ompC [b2215] | -
Nitrate transport via diffusion (extracellular to periplasm) | Nitrate [extracellular space] <-> Nitrate [periplasm] | several | - | phoE [b0241] or ompF [b0929] or ompN [b1377] or ompC [b2215] | -
Sodium transport via diffusion (extracellular to periplasm) | Sodium [extracellular space] <-> Sodium [periplasm] | several | - | phoE [b0241] or ompF [b0929] or ompN [b1377] or ompC [b2215] | -
Nitric oxide transport via diffusion (extracellular to periplasm) | Nitric oxide [extracellular space] <-> Nitric oxide [periplasm] | several | - | phoE [b0241] or ompF [b0929] or ompN [b1377] or ompC [b2215] | -
Ornithine transport via diffusion (extracellular to periplasm) | Ornithine [extracellular space] <-> Ornithine [periplasm] | several | - | phoE [b0241] or ompF [b0929] or ompN [b1377] or ompC [b2215] | -
Orotate transport via diffusion (extracellular to periplasm) | Orotate C5H3N2O4 [extracellular space] <-> Orotate C5H3N2O4 [periplasm] | several | - | phoE [b0241] or ompF [b0929] or ompN [b1377] or ompC [b2215] | -
Phenethylacetaldehyde transport via diffusion (extracellular to periplasm) | Phenylacetaldehyde [extracellular space] <-> Phenylacetaldehyde [periplasm] | several | - | phoE [b0241] or ompF [b0929] or ompN [b1377] or ompC [b2215] | -
Superoxide anion transport via diffusion (extracellular to periplasm) | Superoxide anion [extracellular space] <-> Superoxide anion [periplasm] | several | - | phoE [b0241] or ompF [b0929] or ompN [b1377] or ompC [b2215] | -
Oxygen transport via diffusion (extracellular to periplasm) | O2 [extracellular space] <-> O2 [periplasm] | several | - | phoE [b0241] or ompF [b0929] or ompN [b1377] or ompC [b2215] | -
Octanoate transport via diffusion (extracellular to periplasm) | Octanoate (n-C8:0) [extracellular space] <-> Octanoate (n-C8:0) [periplasm] | several | - | phoE [b0241] or ompF [b0929] or ompN [b1377] or ompC [b2215] | -
Phenethylamine transport via diffusion (extracellular to periplasm) | Phenethylamine [extracellular space] <-> Phenethylamine [periplasm] | several | - | phoE [b0241] or ompF [b0929] or ompN [b1377] or ompC [b2215] | -
L-phenylalanine transport via diffusion (extracellular to periplasm) | L-Phenylalanine [extracellular space] <-> L-Phenylalanine [periplasm] | several | - | phoE [b0241] or ompF [b0929] or ompN [b1377] or ompC [b2215] | -
Phosphate transport via diffusion (extracellular to periplasm) | Phosphate [extracellular space] <-> Phosphate [periplasm] | several | - | phoE [b0241] or ompF [b0929] or ompN [b1377] or ompC [b2215] | -
Pantothenate transport via diffusion (extracellular to periplasm) | (R)-Pantothenate [extracellular space] <-> (R)-Pantothenate [periplasm] | several | - | phoE [b0241] or ompF [b0929] or ompN [b1377] or ompC [b2215] | -
Propanal transport via diffusion (extracellular to periplasm) | Propanal [extracellular space] <-> Propanal [periplasm] | several | - | phoE [b0241] or ompF [b0929] or ompN [b1377] or ompC [b2215] | -
Propionate transport via diffusion | Propionate (n-C3:0) [extracellular space] <-> Propionate (n-C3:0) [periplasm] | several | - | phoE [b0241] or ompF [b0929] or ompN [b1377] or ompC [b2215] | -
Pyridoxal transport via diffusion (extracellular) | Pyridoxal [extracellular space] <-> Pyridoxal [periplasm] | several | - | phoE [b0241] or ompF [b0929] or ompN [b1377] or ompC [b2215] | -
3-phenylpropionate transport via diffusion (extracellular to periplasm) | Phenylpropanoate [extracellular space] <-> Phenylpropanoate [periplasm] | several | - | phoE [b0241] or ompF [b0929] or ompN [b1377] or ompC [b2215] | -
Phosphonate transport via diffusion (extracellular to periplasm) | Phosphonate [extracellular space] <-> Phosphonate [periplasm] | several | - | phoE [b0241] or ompF [b0929] or ompN [b1377] or ompC [b2215] | -
L-Prolinylglycine transport via diffusion (extracellular to periplasm) | L-Prolinylglycine [extracellular space] <-> L-Prolinylglycine [periplasm] | several | - | phoE [b0241] or ompF [b0929] or ompN [b1377] or ompC [b2215] | -
L-proline transport via diffusion (extracellular to periplasm) | L-Proline [extracellular space] <-> L-Proline [periplasm] | several | - | phoE [b0241] or ompF [b0929] or ompN [b1377] or ompC [b2215] | -
Psicoselysine transporter via diffusion (extracellular) | Psicoselysine [extracellular space] <-> Psicoselysine [periplasm] | several | - | phoE [b0241] or ompF [b0929] or ompN [b1377] or ompC [b2215] | -
D-sorbitol transport via diffusion (extracellular to periplasm) | D-Sorbitol [extracellular space] <-> D-Sorbitol [periplasm] | several | - | phoE [b0241] or ompF [b0929] or ompN [b1377] or ompC [b2215] | -
Phospho-L-serine transport via diffusion (extracellular to periplasm) | O-Phospho-L-serine [extracellular space] <-> O-Phospho-L-serine [periplasm] | several | - | phoE [b0241] or ompF [b0929] or ompN [b1377] or ompC [b2215] | -
Selenate transport via diffusion (extracellular to periplasm) | Selenate [extracellular space] <-> Selenate [periplasm] | several | - | phoE [b0241] or ompF [b0929] or ompN [b1377] or ompC [b2215] | -
Pyruvate transport via diffusion (extracellular to periplasm) | Pyruvate [extracellular space] <-> Pyruvate [periplasm] | several | - | phoE [b0241] or ompF [b0929] or ompN [b1377] or ompC [b2215] | -
L-serine transport via diffusion (extracellular to periplasm) | L-Serine [extracellular space] <-> L-Serine [periplasm] | several | - | phoE [b0241] or ompF [b0929] or ompN [b1377] or ompC [b2215] | -
Putrescine transport via diffusion (extracellular to periplasm) | Putrescine [extracellular space] <-> Putrescine [periplasm] | several | - | phoE [b0241] or ompF [b0929] or ompN [b1377] or ompC [b2215] | -
Quinate transport via diffusion (extracellular to periplasm) | Quinate [extracellular space] <-> Quinate [periplasm] | several | - | phoE [b0241] or ompF [b0929] or ompN [b1377] or ompC [b2215] | -
Shikimate transport via diffusion (extracellular to periplasm) | Shikimate [extracellular space] <-> Shikimate [periplasm] | several | - | phoE [b0241] or ompF [b0929] or ompN [b1377] or ompC [b2215] | -
Selenite transport via diffusion (extracellular to periplasm) | Selenite [extracellular space] <-> Selenite [periplasm] | several | - | phoE [b0241] or ompF [b0929] or ompN [b1377] or ompC [b2215] | -
SO2 transport via diffusion (extracellular to periplasm) | Sulfur dioxide [extracellular space] <-> Sulfur dioxide [periplasm] | several | - | phoE [b0241] or ompF [b0929] or ompN [b1377] or ompC [b2215] | -
Sulfite transport via diffusion (extracellular to periplasm) | Sulfite [extracellular space] <-> Sulfite [periplasm] | several | - | phoE [b0241] or ompF [b0929] or ompN [b1377] or ompC [b2215] | -
Sulfate transport via diffusion (extracellular to periplasm) | Sulfate [extracellular space] <-> Sulfate [periplasm] | several | - | phoE [b0241] or ompF [b0929] or ompN [b1377] or ompC [b2215] | -
Pyridoxamine transport via diffusion (extracellular) | Pyridoxamine [extracellular space] <-> Pyridoxamine [periplasm] | several | - | phoE [b0241] or ompF [b0929] or ompN [b1377] or ompC [b2215] | -
Pyridoxine transport via diffusion (extracellular) | Pyridoxine [extracellular space] <-> Pyridoxine [periplasm] | several | - | phoE [b0241] or ompF [b0929] or ompN [b1377] or ompC [b2215] | -
Spermidine transport via diffusion (extracellular to periplasm) | Spermidine [extracellular space] <-> Spermidine [periplasm] | several | - | phoE [b0241] or ompF [b0929] or ompN [b1377] or ompC [b2215] | -
Thiamine transport via diffusion (extracellular to periplasm) | Thiamin [extracellular space] <-> Thiamin [periplasm] | several | - | phoE [b0241] or ompF [b0929] or ompN [b1377] or ompC [b2215] | -
Phospho-L-threonine transport via diffusion (extracellular to periplasm) | L-Threonine O-3-phosphate [extracellular space] <-> L-Threonine O-3-phosphate [periplasm] | several | - | phoE [b0241] or ompF [b0929] or ompN [b1377] or ompC [b2215] | -
Succinate transport via diffusion (extracellular to periplasm) | Succinate [extracellular space] <-> Succinate [periplasm] | several | - | phoE [b0241] or ompF [b0929] or ompN [b1377] or ompC [b2215] | -
L-threonine transport via diffusion (extracellular to periplasm) | L-Threonine [extracellular space] <-> L-Threonine [periplasm] | several | - | phoE [b0241] or ompF [b0929] or ompN [b1377] or ompC [b2215] | -
Sucrose transport transport via diffusion (extracellular to periplasm) | Sucrose C12H22O11 [extracellular space] <-> Sucrose C12H22O11 [periplasm] | several | - | phoE [b0241] or ompF [b0929] or ompN [b1377] or ompC [b2215] | -
Thymine transport via diffusion (extracellular to periplasm) | Thymine C5H6N2O2 [extracellular space] <-> Thymine C5H6N2O2 [periplasm] | several | - | phoE [b0241] or ompF [b0929] or ompN [b1377] or ompC [b2215] | -
Ribose 5-phosphate transport via diffusion (extracellular to periplasm) | Alpha-D-Ribose 5-phosphate [extracellular space] <-> Alpha-D-Ribose 5-phosphate [periplasm] | several | - | phoE [b0241] or ompF [b0929] or ompN [b1377] or ompC [b2215] | -
Trimethylamine N-oxide transport via diffusion (extracellular to periplasm) | Trimethylamine N-oxide [extracellular space] <-> Trimethylamine N-oxide [periplasm] | several | - | phoE [b0241] or ompF [b0929] or ompN [b1377] or ompC [b2215] | -
Sulfoaceate transport via diffusion (extracellular to periplasm) | Sulfoacetate [extracellular space] <-> Sulfoacetate [periplasm] | several | - | phoE [b0241] or ompF [b0929] or ompN [b1377] or ompC [b2215] | -
D-tartrate transport via diffusion (extracellular to periplasm) | D-tartrate [extracellular space] <-> D-tartrate [periplasm] | several | - | phoE [b0241] or ompF [b0929] or ompN [b1377] or ompC [b2215] | -
Trimethylamine transport via diffusion (extracellular to periplasm) | Trimethylamine [extracellular space] <-> Trimethylamine [periplasm] | several | - | phoE [b0241] or ompF [b0929] or ompN [b1377] or ompC [b2215] | -
Tartrate transport via diffusion (extracellular to periplasm) | L-tartrate [extracellular space] <-> L-tartrate [periplasm] | several | - | phoE [b0241] or ompF [b0929] or ompN [b1377] or ompC [b2215] | -
Taurine transport via diffusion (extracellular to periplasm) | Taurine C2H7NO3S [extracellular space] <-> Taurine C2H7NO3S [periplasm] | several | - | phoE [b0241] or ompF [b0929] or ompN [b1377] or ompC [b2215] | -
Thiocyanate transport via diffusion (extracellular to periplasm) | Thiocyanate [extracellular space] <-> Thiocyanate [periplasm] | several | - | phoE [b0241] or ompF [b0929] or ompN [b1377] or ompC [b2215] | -
Trehalose transport via diffusion (extracellular to periplasm) | Trehalose [extracellular space] <-> Trehalose [periplasm] | several | - | phoE [b0241] or ompF [b0929] or ompN [b1377] or ompC [b2215] | -
Thymidine transport via diffusion (extracellular to periplasm) | Thymidine C10H14N2O5 [extracellular space] <-> Thymidine C10H14N2O5 [periplasm] | several | - | phoE [b0241] or ompF [b0929] or ompN [b1377] or ompC [b2215] | -
L-tryptophan transport via diffusion (extracellular to periplasm) | L-Tryptophan [extracellular space] <-> L-Tryptophan [periplasm] | several | - | phoE [b0241] or ompF [b0929] or ompN [b1377] or ompC [b2215] | -
Thiosulfate transport via diffusion (extracellular to periplasm) | Thiosulfate [extracellular space] <-> Thiosulfate [periplasm] | several | - | phoE [b0241] or ompF [b0929] or ompN [b1377] or ompC [b2215] | -
Tetracycline transport via diffusion (extracellular to periplasm) | Tetracycline [extracellular space] <-> Tetracycline [periplasm] | several | - | phoE [b0241] or ompF [b0929] or ompN [b1377] or ompC [b2215] | -
Tyramine transport via diffusion (extracellular to periplasm) | Tyramine [extracellular space] <-> Tyramine [periplasm] | several | - | phoE [b0241] or ompF [b0929] or ompN [b1377] or ompC [b2215] | -
Phopho-L-tyrosine transport via diffusion (extracellular to periplasm) | Phosphotyrosine [extracellular space] <-> Phosphotyrosine [periplasm] | several | - | phoE [b0241] or ompF [b0929] or ompN [b1377] or ompC [b2215] | -
L-tyrosine transport via diffusion (extracellular to periplasm) | L-Tyrosine [extracellular space] <-> L-Tyrosine [periplasm] | several | - | phoE [b0241] or ompF [b0929] or ompN [b1377] or ompC [b2215] | -
Tungstate transport via diffusion (extracellular to periplasm) | Tungstate [extracellular space] <-> Tungstate [periplasm] | several | - | phoE [b0241] or ompF [b0929] or ompN [b1377] or ompC [b2215] | -
UDP-N-acetyl-D-glucosamine transport via diffusion (extracellular to periplasm) | UDP-N-acetyl-D-glucosamine [extracellular space] <-> UDP-N-acetyl-D-glucosamine [periplasm] | several | - | phoE [b0241] or ompF [b0929] or ompN [b1377] or ompC [b2215] | -
L-valine transport via diffusion (extracellular to periplasm) | L-Valine [extracellular space] <-> L-Valine [periplasm] | several | - | phoE [b0241] or ompF [b0929] or ompN [b1377] or ompC [b2215] | -
UDP-N-acetyl-D-galactosamine transport via diffusion (extracellular to periplasm) | UDP-N-acetyl-D-galactosamine [extracellular space] <-> UDP-N-acetyl-D-galactosamine [periplasm] | several | - | phoE [b0241] or ompF [b0929] or ompN [b1377] or ompC [b2215] | -
UDPgalactose transport via diffusion (extracellular to periplasm) | UDPgalactose [extracellular space] <-> UDPgalactose [periplasm] | several | - | phoE [b0241] or ompF [b0929] or ompN [b1377] or ompC [b2215] | -
Xanthine transport via diffusion (extracellular to periplasm) | Xanthine [extracellular space] <-> Xanthine [periplasm] | several | - | phoE [b0241] or ompF [b0929] or ompN [b1377] or ompC [b2215] | -
XMP transport via diffusion (extracellular to periplasm) | Xanthosine 5'-phosphate [extracellular space] <-> Xanthosine 5'-phosphate [periplasm] | several | - | phoE [b0241] or ompF [b0929] or ompN [b1377] or ompC [b2215] | -
Xanthosine transport via diffusion (extracellular to periplasm) | Xanthosine [extracellular space] <-> Xanthosine [periplasm] | several | - | phoE [b0241] or ompF [b0929] or ompN [b1377] or ompC [b2215] | -
Ribose transport via diffusion (extracellular to periplasm) | D-Ribose [extracellular space] <-> D-Ribose [periplasm] | several | - | phoE [b0241] or ompF [b0929] or ompN [b1377] or ompC [b2215] | -
UDP-D-glucuronate transport via diffusion (extracellular to periplasm) | UDP-D-glucuronate [extracellular space] <-> UDP-D-glucuronate [periplasm] | several | - | phoE [b0241] or ompF [b0929] or ompN [b1377] or ompC [b2215] | -
L-xylulose transport via diffusion (extracellular to periplasm) | L-Xylulose [extracellular space] <-> L-Xylulose [periplasm] | several | - | phoE [b0241] or ompF [b0929] or ompN [b1377] or ompC [b2215] | -
UDPglucose transport via diffusion (extracellular to periplasm) | UDPglucose [extracellular space] <-> UDPglucose [periplasm] | several | - | phoE [b0241] or ompF [b0929] or ompN [b1377] or ompC [b2215] | -
D-xylose transport via diffusion (extracellular to periplasm) | D-Xylose [extracellular space] <-> D-Xylose [periplasm] | several | - | phoE [b0241] or ompF [b0929] or ompN [b1377] or ompC [b2215] | -
Zinc (Zn+2) transport via diffusion (extracellular to periplasm) | Zinc [extracellular space] <-> Zinc [periplasm] | several | - | phoE [b0241] or ompF [b0929] or ompN [b1377] or ompC [b2215] | -
L-rhamnose transport via diffusion (extracellular to periplasm) | L-Rhamnose [extracellular space] <-> L-Rhamnose [periplasm] | several | - | phoE [b0241] or ompF [b0929] or ompN [b1377] or ompC [b2215] | -
UMP transport via diffusion (extracellular to periplasm) | UMP C9H11N2O9P [extracellular space] <-> UMP C9H11N2O9P [periplasm] | several | - | phoE [b0241] or ompF [b0929] or ompN [b1377] or ompC [b2215] | -
Uracil transport via diffusion (extracellular to periplasm) | Uracil [extracellular space] <-> Uracil [periplasm] | several | - | phoE [b0241] or ompF [b0929] or ompN [b1377] or ompC [b2215] | -
Urea transport via diffusion (extracellular to periplasm) | Urea CH4N2O [extracellular space] <-> Urea CH4N2O [periplasm] | several | - | phoE [b0241] or ompF [b0929] or ompN [b1377] or ompC [b2215] | -

Subsystem: Transport, Outer Membrane Porin